One subsystem of CA (cumbof/muODE), a genome-scale metabolic model of an organism or community that the file does not name: 23 reactions and 5 genes.

- NAD + Ethanol ⇌ H+ + NADH + Acetaldehyde in the cytosol. Ethanol:NAD+ oxidoreductase (EC 1.1.1.1), encoded by AAVN02000002_1_55 or AAVN02000005_1_105 or AAVN02000011_1_64.
- NAD + Glycerol ⇌ H+ + NADH + D-Glyceraldehyde in the cytosol. Glycerol:NAD+ oxidoreductase (EC 1.1.1.1), encoded by AAVN02000002_1_164 or AAVN02000002_1_55 or AAVN02000005_1_105 or AAVN02000011_1_64.
- 2,3-Dihydroxy-isovalerate → H2O + 3-Methyl-2-oxobutanoate in the cytosol. 2,3-Dihydroxy-3-methylbutanoate hydro-lyase (EC 4.2.1.9), encoded by AAVN02000002_1_291.
- NAD + Retinol ⇌ H+ + NADH + Retinal in the cytosol. Retinol:NAD+ oxidoreductase (EC 1.1.1.1), encoded by AAVN02000002_1_55 or AAVN02000005_1_105 or AAVN02000011_1_64.
- NADH + Mevaldate → NAD + Mevalonic acid in the cytosol. (R)-Mevalonate:NAD+ oxidoreductase (EC 1.1.1.1), encoded by AAVN02000002_1_55 or AAVN02000005_1_105 or AAVN02000011_1_64.
- H+ + NADH + Propanal ⇌ NAD + Optal in the cytosol. Propane-1,3-diol:NAD+ 1-oxidoreductase (EC 1.1.1.1), encoded by AAVN02000002_1_55 or AAVN02000005_1_105 or AAVN02000011_1_64.
- NAD + 2-phenylethanol ⇌ H+ + NADH + alpha-Tolualdehyde in the cytosol. Phenylethylalcohol:NAD+ oxidoreductase (EC 1.1.1.1), encoded by AAVN02000002_1_55 or AAVN02000005_1_105 or AAVN02000011_1_64.
- NAD + Tyrosol ⇌ H+ + NADH + 4-Hydroxyphenylacetaldehyde in the cytosol. 4-Hydroxyphenylethanol:NAD+ oxidoreductase (EC 1.1.1.1), encoded by AAVN02000002_1_55 or AAVN02000005_1_105 or AAVN02000011_1_64.
- NAD + 5beta-Cholestane-3alpha,7alpha,26-triol ⇌ H+ + NADH + 3alpha,7alpha-Dihydroxy-5beta-cholestan-26-al in the cytosol. rxn03282 (EC 1.1.1.1), encoded by AAVN02000002_1_55 or AAVN02000005_1_105 or AAVN02000011_1_64.
- NAD + 3,4-Dihydroxyphenylethyleneglycol ⇌ H+ + NADH + 3,4-Dihydroxymandelaldehyde in the cytosol. 3,4-Dihydroxyphenylethyleneglycol:NAD+ oxidoreductase (EC 1.1.1.1), encoded by AAVN02000002_1_55 or AAVN02000005_1_105 or AAVN02000011_1_64.
- 2,3-Dihydroxy-3-methylvalerate → H2O + 3MOP in the cytosol. (R)-2,3-Dihydroxy-3-methylpentanoate hydro-lyase (EC 4.2.1.9), encoded by AAVN02000002_1_291.
- NAD + Isoamyl alcohol ⇌ H+ + NADH + 3-Methylbutanal in the cytosol. 3-Methylbutanol:NAD(P) oxidoreductase (EC 1.1.1.1), encoded by AAVN02000002_1_55 or AAVN02000005_1_105 or AAVN02000011_1_64.
- NAD + 1-Naphthalenemethanol ⇌ H+ + NADH + 1-Naphthaldehyde in the cytosol. 1-hydroxymethylnaphthalene:NAD+ oxidoreductase (EC 1.1.1.1), encoded by AAVN02000002_1_55 or AAVN02000005_1_105 or AAVN02000011_1_64.
- NAD + (2-Naphthyl)methanol ⇌ H+ + NADH + 2-Naphthaldehyde in the cytosol. (2-naphthyl)methanol:NAD+ oxidoreductase (EC 1.1.1.1), encoded by AAVN02000002_1_55 or AAVN02000005_1_105 or AAVN02000011_1_64.
- H+ + NADH + Chloral hydrate → H2O + NAD + Trichloroethanol in the cytosol. Trichloroethanol:NAD+ oxidoreductase (EC 1.1.1.1), encoded by AAVN02000002_1_55 or AAVN02000005_1_105 or AAVN02000011_1_64.
- 2,3-Dihydroxy-3-methylvalerate → H2O + (R)-2-Oxo-3-methylpentanoate in the cytosol. dihydroxy-acid dehydratase (2,3-dihydroxy-3-methylpentanoate) (EC 4.2.1.9), encoded by AAVN02000002_1_291.
- H+ + NADH + Aldophosphamide ⇌ NAD + Alcophosphamide in the cytosol. alcophosphamide:NAD+ oxidoreductase (EC 1.1.1.1), encoded by AAVN02000002_1_55 or AAVN02000005_1_105 or AAVN02000011_1_64.
- NAD + 2-Phenyl-1,3-propanediol monocarbamate ⇌ H+ + NADH + 3-Carbamoyl-2-phenylpropionaldehyde in the cytosol. 2-phenyl-1,3-propanediol monocarbamate:NAD+ oxidoreductase (EC 1.1.1.1), encoded by AAVN02000002_1_55 or AAVN02000005_1_105 or AAVN02000011_1_64.
- NAD + 4-Hydroxy-5-phenyltetrahydro-1,3-oxazin-2-one ⇌ H+ + NADH + 5-Phenyl-1,3-oxazinane-2,4-dione in the cytosol. 4-hydroxy-5-phenyltetrahydro-1,3-oxazin-2-one:NAD+ oxidoreductase (EC 1.1.1.1), encoded by AAVN02000002_1_55 or AAVN02000005_1_105 or AAVN02000011_1_64.
- H+ + NADH + 2-methylpropanal → NAD + Isobutyl alcohol in the cytosol. aldehyde dehydrogenase (isobutyl alcohol, NAD) (EC 1.1.1.1), encoded by AAVN02000002_1_55 or AAVN02000005_1_105 or AAVN02000011_1_64.
- NAD + trans-3-Chloro-2-propene-1-ol ⇌ H+ + NADH + 3-Chloroallyl aldehyde in the cytosol. trans-3-Chloro-2-propene-1-ol:NAD+ oxidoreductase (EC 1.1.1.1), encoded by AAVN02000002_1_55 or AAVN02000005_1_105 or AAVN02000011_1_64.
- NAD + cis-3-Chloro-2-propene-1-ol ⇌ H+ + NADH + cis-3-Chloroallyl aldehyde in the cytosol. cis-3-Chloro-2-propene-1-ol:NAD+ oxidoreductase (EC 1.1.1.1), encoded by AAVN02000002_1_55 or AAVN02000005_1_105 or AAVN02000011_1_64.
- (2R)-2,3-dihydroxy-3-methylbutanoate → H2O + 3-Methyl-2-oxobutanoate in the cytosol. (R)-2,3-Dihydroxy-3-methylbutanoate hydro-lyase (EC 4.2.1.9), encoded by AAVN02000002_1_291.

Genes: AAVN02000002_1_55, AAVN02000005_1_105, AAVN02000011_1_64, AAVN02000002_1_164, AAVN02000002_1_291

Subsystem: pyruvate fermentation to isobutanol (engineered)